# Polyketide sugar unit biosynthesis - Jeotgalibaca sp. MA1X17-3
KEGG pathway jem00523
Organism: Jeotgalibaca sp. MA1X17-3 (Prokaryotes > Bacteria > Bacilli > Jeotgalibaca)
Projected from a reference pathway through KEGG orthologs, so not all of it need apply to this organism.
Class: Metabolism > Metabolism of terpenoids and polyketides

[dTDP-L-Rha biosynthesis, Glc-1P => dTDP-L-Rha (module M00793, complete in this genome)]
(1) D-Glucose 1-phosphate => dTDP-glucose. dTTP + D-Glucose 1-phosphate <=> Diphosphate + dTDP-glucose (R02328, EC 2.7.7.24). Catalysed by glucose-1-phosphate thymidylyltransferase: rfbA (LZ578_10510).
(2) dTDP-glucose => dTDP-4-oxo-6-deoxy-D-glucose. dTDP-glucose <=> dTDP-4-oxo-6-deoxy-D-glucose + H2O (R06513, EC 4.2.1.46). Catalysed by dTDP-glucose 4,6-dehydratase: rfbB (LZ578_09700), rfbB (LZ578_10505).
(3) dTDP-4-oxo-6-deoxy-D-glucose <=> dTDP-4-dehydro-beta-L-rhamnose (R06514, EC 5.1.3.13). Catalysed by dTDP-4-dehydrorhamnose 3,5-epimerase: rfbC (LZ578_09705).
(4) dTDP-4-dehydro-beta-L-rhamnose => dTDP-L-rhamnose. dTDP-L-rhamnose + NADP+ <=> dTDP-4-dehydro-beta-L-rhamnose + NADPH + H+ (R02777, EC 1.1.1.133). Catalysed by dTDP-4-dehydrorhamnose reductase: rfbD (LZ578_09695).

[Modules complete in this genome]
dTDP-L-Rha biosynthesis, Glc-1P => dTDP-L-Rha (M00793)
